Lipopolysaccharide biosynthesis in Escherichia coli P0305260 10
Subsystem of AGORA2 Escherichia coli P0305260 10, a genome-scale metabolic model of Escherichia coli P0305260 10, version 2.01. It holds 30 reactions and 19 genes.

1. 3-deoxy-D-manno-octulosonic-acid 8-phosphate synthease, reversible (KDOPSr), EC 2.5.1.55
   D-Arabinose 5-phosphate + H2O + Phosphoenolpyruvate <-> 3-Deoxy-D-manno-octulosonate 8-phosphate + phosphate  (cytosol)
   Genes: ECP030526010_RS06370

2. 3-deoxy-manno-octulosonate-8-phosphatase (KDOPP), EC 3.1.3.45
   H2O + 3-Deoxy-D-manno-octulosonate 8-phosphate -> 3-Deoxy-D-manno-2-octulosonate + phosphate  (cytosol)
   Genes: ECP030526010_RS17390

3. 3-deoxy-manno-octulosonate cytidylyltransferase (KDOCT2), EC 2.7.7.38
   CTP + 3-Deoxy-D-manno-2-octulosonate -> CMP-3-deoxy-D-manno-octulosonate + Diphosphate  (cytosol)
   Genes: ECP030526010_RS04615

4. 3-deoxy-D-manno-octulosonic acid transferase (CDOSKT), EC 2.4.99.13
   CMP-3-deoxy-D-manno-octulosonate + KDO-lipid IV(A) <-> CMP + H+ + KDO(2)-lipid IV(A)  (cytosol)

5. Endotoxin Synthesis (lauroyl transferase) (EDTXS1), EC 2.3.1.-
   Dodecanoyl-ACP (n-C12:0ACP) + KDO(2)-lipid IV(A) -> acyl carrier protein + KDO(2)-lipid IV(A) with laurate  (cytosol)
   Genes: ECP030526010_RS09580 or ECP030526010_RS13100 or ECP030526010_RS05650

6. Endotoxin Synthesis (myristoyl transferase) (EDTXS2), EC 2.3.1.-
   KDO(2)-lipid IV(A) with laurate + Myristoyl-ACP (n-C14:0ACP) -> acyl carrier protein + KDO(2)-lipid (A)  (cytosol)

7. heptosyltransferase I (LPS core synthesis) (HEPT1), EC 2.4.1.-
   ADP-L-glycero-D-manno-heptose + KDO(2)-lipid (A) -> ADP + H+ + heptosyl-kdo2-lipidA  (cytosol)
   Genes: ECP030526010_RS19550

8. heptosyltransferase II (LPS core synthesis) (HEPT2), EC 2.4.1.-
   ADP-L-glycero-D-manno-heptose + heptosyl-kdo2-lipidA -> ADP + H+ + heptosyl-heptosyl-kdo2-lipidA  (cytosol)
   Genes: ECP030526010_RS19545

9. LPS heptose kinase I (LPS core synthesis) (HEPK1), EC 2.7.1.166
   ATP + heptosyl-heptosyl-kdo2-lipidA -> ADP + H+ + phospho-heptosyl-heptosyl-kdo2-lipidA  (cytosol)

10. heptosyltransferase III (LPS core synthesis) (HEPT3), EC 2.4.1.-
   ADP-L-glycero-D-manno-heptose + phospho-heptosyl-heptosyl-kdo2-lipidA -> ADP + H+ + heptosyl-phospho-heptosyl-heptosyl-kdo2-lipidA  (cytosol)
   Genes: ECP030526010_RS19595

11. LPS heptose kinase II (LPS core synthesis) (HEPK2), EC 2.7.1.167
   ATP + heptosyl-phospho-heptosyl-heptosyl-kdo2-lipidA -> ADP + H+ + phospho-heptosyl-phospho-heptosyl-heptosyl-kdo2-lipidA  (cytosol)
   Genes: ECP030526010_RS19570

12. 3-deoxy-D-manno-octulosonic acid transferase III (LPS core biosynthesis) (MOAT3C), EC 2.4.99.12
   CMP-3-deoxy-D-manno-octulosonate + phospho-heptosyl-phospho-heptosyl-heptosyl-kdo2-lipidA -> CMP + H+ + kdo-phospho-heptosyl-phospho-heptosyl-heptosyl-kdo2-lipidA  (cytosol)

13. rhamnosyltransferase I (LPS core biosynthesis) (RHAT1), EC 2.4.1.-
   dTDP-L-rhamnose + kdo-phospho-heptosyl-phospho-heptosyl-heptosyl-kdo2-lipidA -> dTDP + H+ + inner core oligosaccharide lipid A (E coli)  (cytosol)

14. glucosyltransferase I (LPS core synthesis) (GLCTR1), EC 2.4.1.-
   inner core oligosaccharide lipid A (E coli) + UDPglucose -> glucosyl-inner core oligosaccharide lipid A + H+ + UDP  (cytosol)
   Genes: ECP030526010_RS19590

15. galactosyltransferase I (LPS core synthesis) (GALT1), EC 2.4.1.-
   glucosyl-inner core oligosaccharide lipid A + UDPglucose -> galactosyl-glucosyl-inner core oligosaccharide lipid A + H+ + UDP  (cytosol)

16. glucosyltransferase II (LPS core synthesis) (GLCTR2), EC 2.4.1.-
   galactosyl-glucosyl-inner core oligosaccharide lipid A + UDPglucose -> glucosyl-galactosyl-glucosyl-inner core oligosaccharide lipid A + H+ + UDP  (cytosol)

17. glucosyltransferase III (LPS core synthesis) (GLCTR3), EC 2.4.1.-
   glucosyl-galactosyl-glucosyl-inner core oligosaccharide lipid A + UDPglucose -> glucosyl-glucosyl-galactosyl-glucosyl-inner core oligosaccharide lipid A + H+ + UDP  (cytosol)
   Genes: ECP030526010_RS19565

18. heptosyltransferase IV (LPS core synthesis) (HEPT4), EC 2.4.1.56
   ADP-L-glycero-D-manno-heptose + glucosyl-glucosyl-galactosyl-glucosyl-inner core oligosaccharide lipid A -> ADP + core oligosaccharide lipid A + H+  (cytosol)

19. 3-deoxy-D-manno-octulosonic acid transferase (MOAT), EC 2.4.99.12
   CMP-3-deoxy-D-manno-octulosonate + 2,3,23-Tetrakis(beta-hydroxymyristoyl)-D-glucosaminyl-1,6-beta-D-glucosamine 1,4-bisphosphate -> CMP + H+ + KDO-lipid IV(A)  (cytosol)

20. sedoheptulose 7-phosphate isomerase (reversible) (S7PIr), EC 5.3.1.-
   Sedoheptulose 7-phosphate <-> D-Glycero-D-manno-heptose 7-phosphate  (cytosol)

21. D-glycero-D-manno-heptose 7-phosphate kinase (GMHEPK), EC 2.7.1.167, 2.7.7.70
   ATP + D-Glycero-D-manno-heptose 7-phosphate -> ADP + D-Glycero-D-manno-heptose 1,7-bisphosphate + H+  (cytosol)

22. D-glycero-D-manno-heptose 1,7-bisphosphate phosphatase (GMHEPPA), EC 3.1.3.82, 3.1.3.83
   D-Glycero-D-manno-heptose 1,7-bisphosphate + H2O -> D-Glycero-D-manno-heptose 1-phosphate + phosphate  (cytosol)
   Genes: ECP030526010_RS00955

23. D-glycero-D-manno-hepose 1-phosphate adenyltransferase (GMHEPAT), EC 2.7.1.167, 2.7.7.70
   ATP + D-Glycero-D-manno-heptose 1-phosphate + H+ -> ADP-D-glycero-D-manno-heptose + Diphosphate  (cytosol)

24. ADP-D-glycero-D-manno-heptose epimerase (AGMHE), EC 5.1.3.20
   ADP-D-glycero-D-manno-heptose -> ADP-L-glycero-D-manno-heptose  (cytosol)
   Genes: ECP030526010_RS19540

25. dTDP-4-dehydrorhamnose reductase, reversible (TDPDRRr), EC 1.1.1.133
   dTDP-4-dehydro-6-deoxy-L-mannose(2-) + H+ + NADPH <-> dTDP-L-rhamnose + NADP+  (cytosol)

26. UDP-3-O-acetylglucosamine deacetylase (UHGADA), EC 3.5.1.108
   H2O + UDP-3-O-(3-hydroxytetradecanoyl)-N-acetylglucosamine -> Acetate + UDP-3-O-(3-hydroxytetradecanoyl)-D-glucosamine  (cytosol)
   Genes: ECP030526010_RS00430

27. UDP-3-O-(3-hydroxymyristoyl)glucosamine acyltransferase (U23GAAT), EC 2.3.1.191
   (R)-3-Hydroxytetradecanoyl-[acyl-carrier protein] + UDP-3-O-(3-hydroxytetradecanoyl)-D-glucosamine -> acyl carrier protein + H+ + UDP-2,3-bis(3-hydroxytetradecanoyl)glucosamine  (cytosol)
   Genes: ECP030526010_RS00845

28. Lipid A disaccaride synthase (LPADSS), EC 2.4.1.182
   2,3-Bis(3-hydroxytetradecanoyl)-beta-D-glucosaminyl 1-phosphate + UDP-2,3-bis(3-hydroxytetradecanoyl)glucosamine -> H+ + Lipid A Disaccharide + UDP  (cytosol)
   Genes: ECP030526010_RS00860

29. Tetraacyldisaccharide 4kinase (TDSK), EC 2.7.1.130
   ATP + Lipid A Disaccharide -> ADP + H+ + 2,3,23-Tetrakis(beta-hydroxymyristoyl)-D-glucosaminyl-1,6-beta-D-glucosamine 1,4-bisphosphate  (cytosol)
   Genes: ECP030526010_RS04600

30. UDP-sugar hydrolase (USHD), EC 3.6.1.45
   H2O + UDP-2,3-bis(3-hydroxytetradecanoyl)glucosamine -> 2 H+ + 2,3-Bis(3-hydroxytetradecanoyl)-beta-D-glucosaminyl 1-phosphate + UMP  (cytosol)
   Genes: ECP030526010_RS03085

Genes: ECP030526010_RS19540, ECP030526010_RS09580, ECP030526010_RS13100, ECP030526010_RS05650, ECP030526010_RS19590, ECP030526010_RS19565, ECP030526010_RS00955, ECP030526010_RS19570, ECP030526010_RS19550, ECP030526010_RS19545, ECP030526010_RS19595, ECP030526010_RS04615, ECP030526010_RS17390, ECP030526010_RS06370, ECP030526010_RS00860, ECP030526010_RS04600, ECP030526010_RS00845, ECP030526010_RS00430, ECP030526010_RS03085